AGORA2 Escherichia coli TW09098: genome-scale metabolic model of Escherichia coli TW09098 (version 2.01)
AGORA2 reconstructs the metabolism of human-associated microbes: drafts from KBase/ModelSEED refined with the DEMETER pipeline (Heinken et al. 2023, PMID 36658342).

The model has 3145 reactions, 2579 metabolites and 902 genes. Metabolites by compartment: cytosol 1483, extracellular space 548, periplasm 548.

Subsystems (reactions, genes):
- Transport, periplasmatic: 1129, 0
- Exchange/demand reaction: 570, 107
- Glycerophospholipid metabolism: 190, 31
- Drug metabolism: 184, 4
- Fatty acid synthesis: 126, 10
- Nucleotide interconversion: 77, 47
- Arginine and proline metabolism: 36, 36
- Cell wall biosynthesis: 36, 22
- Reactions with no subsystem: 36, 14
- Glycolysis/gluconeogenesis: 33, 42
- Lipopolysaccharide biosynthesis: 30, 22
- Valine, leucine, and isoleucine metabolism: 29, 28
- Ubiquinone and other terpenoid-quinone biosynthesis: 27, 17
- Phenylalanine metabolism: 25, 25
- Pentose phosphate pathway: 25, 19
- Pyruvate metabolism: 24, 34
- Folate metabolism: 24, 19
- Citric acid cycle: 23, 31
- Pyrimidine synthesis: 23, 17
- Methionine and cysteine metabolism: 20, 22
- Vitamin B12 metabolism: 20, 13
- Starch and sucrose metabolism: 20, 14
- Glycine, serine, alanine, and threonine metabolism: 20, 23
- Fructose and mannose metabolism: 19, 22
- Peptide metabolism: 18, 9
- NAD metabolism: 18, 16
- Biotin metabolism: 17, 9
- Terpenoid backbone biosynthesis: 16, 9
- Lysine metabolism: 15, 12
- Vitamin B6 metabolism: 14, 15
- Purine catabolism: 14, 15
- Pentose and glucuronate interconversions: 14, 14
- Thiamine metabolism: 14, 14
- Vitamin B2 metabolism: 14, 13
- Aminosugar metabolism: 13, 13
- Purine synthesis: 13, 11
- Histidine metabolism: 13, 10
- Glyoxylate and dicarboxylate metabolism: 13, 20
- CoA synthesis: 12, 11
- Pyrimidine catabolism: 12, 7
- Propanoate metabolism: 11, 12
- Glutamate metabolism: 11, 16
- Tryptophan metabolism: 11, 12
- Fatty acid oxidation: 10, 10
- Alanine and aspartate metabolism: 10, 12
- Heme synthesis: 9, 8
- Butanoate metabolism: 8, 7
- Glutathione metabolism: 8, 14
- Galactose metabolism: 8, 9
- Urea cycle: 7, 10
- Sulfur metabolism: 7, 9
- Ascorbate and aldarate metabolism: 6, 4
- Nitrogen metabolism: 6, 3
- Tyrosine metabolism: 5, 6
- Unassigned: 5, 3
- Nucleotide salvage pathway: 4, 4
- Others: 4, 4
- Cholesterol metabolism: 4, 3
- Bile acid metabolism: 3, 0
- Tetrahydrobiopterin metabolism: 3, 2
- Plant polysaccharide degradation: 3, 1
- Inositol phosphate metabolism: 3, 1
- ROS detoxification: 3, 8
- Aminobenzoate degradation: 2, 2
- Beta-alanine metabolism: 2, 2
- Biosynthesis of siderophore group nonribosomal peptides: 2, 2
- Nucleotide sugar metabolism: 2, 2
- tRNA Charging: 2, 2
- Carbon fixation pathways in prokaryotes: 1, 2
- Benzoate degradation: 1, 0
- Transport, extracellular: 1, 0
- Heparan sulfate degradation: 1, 2
- Miscellaneous: 1, 2
- Squalene and cholesterol synthesis: 1, 1
- Oxidative phosphorylation: 1, 1
- Lipoate metabolism: 1, 1
- Selenoamino acid metabolism: 1, 1
- Naphthalene degradation: 1, 1